Tetrahydrobiopterin metabolism in Streptococcus pneumoniae 4075 00
Subsystem of AGORA2 Streptococcus pneumoniae 4075 00, a genome-scale metabolic model of Streptococcus pneumoniae 4075 00, version 2.01. It holds 3 reactions and 2 genes.

- 6,7-dihydrobiopterin + H+ + NADH -> NAD+ + 5,6,7,8-tetrahydrobiopterin in the cytosol. 6, 7-Dihydropteridine Reductase (EC 1.5.1.34), encoded by CN28_RS09185.
- GTP + H2O -> 7,8-dihydroneopterin 3-triphosphate(4-) + Formate + H+ in the cytosol. GTP Cyclohydrolase I (EC 3.5.4.16), encoded by 760873.3.296_1.peg.
- 6,7-dihydrobiopterin + H+ + NADPH -> NADP+ + 5,6,7,8-tetrahydrobiopterin in the cytosol. NADPH:6, 7-Dihydropteridine Oxidoreductase Ec:1.5.1.34, encoded by CN28_RS09185.